One subsystem of PmegMOA_fromBsubt (HSalasPedr/TFM_HugoSalas), a genome-scale metabolic model of Bacillus subtilis subsp. subtilis str. 168: 12 reactions and 6 genes.
The model file names no subsystems; reactions are grouped by the subsystem or pathway that their identifiers have in BiGG, VMH, KEGG or MetaCyc, so a group may be only a fragment of its pathway.

reaction | equation | compartment | EC | gene rule | PMID
B-ketoacyl synthetase (Iso-C14:0) | 14 H+ + Isobutyryl-CoA + 5 Malonyl CoA + 10 NADPH => 5 CO2 + 6 CoA + Fatty acid (Iso-C14:0) + 4 H2O + 10 NADP+ | cytosol | 2.3.1.41 | fabD and fabF and fabG and fabHB and fabL and ycsD | -
B-ketoacyl synthetase (octadecanoate) | Acetyl-CoA + 23 H+ + 8 Malonyl CoA + 16 NADPH => 8 CO2 + 9 CoA + 7 H2O + 16 NADP+ + Octadecanoate (n-C18:0) | cytosol | 2.3.1.41 | fabD and fabF and fabG and fabHB and fabL and ycsD | -
B-ketoacyl synthetase (n-C18:1) | Acetyl-CoA + 22 H+ + 8 Malonyl CoA + 15 NADPH => 8 CO2 + 9 CoA + 7 H2O + 15 NADP+ + Octadecenoate (n-C18:1) | cytosol | - | fabD and fabF and fabG and fabHB and fabL and ycsD | -
B-ketoacyl synthetase (Iso-C15:0) | 14 H+ + Isovaleryl-CoA + 5 Malonyl CoA + 10 NADPH => 5 CO2 + 6 CoA + Fatty acid (Iso-C15:0) + 4 H2O + 10 NADP+ | cytosol | 2.3.1.41 | fabD and fabF and fabG and fabHB and fabL and ycsD | -
B-ketoacyl synthetase (Anteiso-C15:0) | 2-Methylbutanoyl-CoA + 14 H+ + 5 Malonyl CoA + 10 NADPH => 5 CO2 + 6 CoA + Fatty acid (Anteiso-C15:0) + 4 H2O + 10 NADP+ | cytosol | 2.3.1.41 | fabD and fabF and fabG and fabHB and fabL and ycsD | -
B-ketoacyl synthetase (Iso-C16:1) | 16 H+ + Isobutyryl-CoA + 6 Malonyl CoA + 11 NADPH => 6 CO2 + 7 CoA + Fatty acid (Iso-C16:1) + 5 H2O + 11 NADP+ | cytosol | 2.3.1.41 | fabD and fabF and fabG and fabHB and fabL and ycsD | -
B-ketoacyl synthetase (Iso-C16:0) | 17 H+ + Isobutyryl-CoA + 6 Malonyl CoA + 12 NADPH => 6 CO2 + 7 CoA + Fatty acid (iso-C16:0) + 5 H2O + 12 NADP+ | cytosol | 2.3.1.41 | fabD and fabF and fabG and fabHB and fabL and ycsD | -
B-ketoacyl synthetase (n-C16:1) | Acetyl-CoA + 19 H+ + 7 Malonyl CoA + 13 NADPH => 7 CO2 + 8 CoA + 6 H2O + Hexadecenoate (n-C16:1) + 13 NADP+ | cytosol | - | fabD and fabF and fabG and fabHB and fabL and ycsD | -
B-ketoacyl synthetase (Iso-C17:1) | 16 H+ + Isovaleryl-CoA + 6 Malonyl CoA + 11 NADPH => 6 CO2 + 7 CoA + Fatty acid (Iso-C17:1) + 5 H2O + 11 NADP+ | cytosol | 2.3.1.41 | fabD and fabF and fabG and fabHB and fabL and ycsD | -
B-ketoacyl synthetase (Anteiso-C17:1) | 2-Methylbutanoyl-CoA + 16 H+ + 6 Malonyl CoA + 11 NADPH => 6 CO2 + 7 CoA + Fatty acid (Anteiso-C17:1) + 5 H2O + 11 NADP+ | cytosol | 2.3.1.41 | fabD and fabF and fabG and fabHB and fabL and ycsD | -
B-ketoacyl synthetase (Iso-C17:0) | 17 H+ + Isovaleryl-CoA + 6 Malonyl CoA + 12 NADPH => 6 CO2 + 7 CoA + Fatty acid (Iso-C17:0) + 5 H2O + 12 NADP+ | cytosol | 2.3.1.41 | fabD and fabF and fabG and fabHB and fabL and ycsD | -
B-ketoacyl synthetase (Anteiso-C17:0) | 2-Methylbutanoyl-CoA + 17 H+ + 6 Malonyl CoA + 12 NADPH => 6 CO2 + 7 CoA + Fatty acid (Anteiso-C17:0) + 5 H2O + 12 NADP+ | cytosol | 2.3.1.41 | fabD and fabF and fabG and fabHB and fabL and ycsD | -

Subsystem: Fatty acid synthesis